Cardiolipin Biosynthesis CL(15:0/15:0/i-18:0/i-24:0) (SMP0204620)

Organism: Homo sapiens
Category: Metabolite Pathway / Metabolic

Summary:
Cardiolipin (CL) is an important component of the inner mitochondrial membrane where it constitutes about 20% of the total lipid composition. It is essential for the optimal function of numerous enzymes that are involved in mitochondrial energy metabolism (Wikipedia). Cardiolipin biosynthesis occurs mainly in the mitochondria, but there also exists an alternative synthesis route for CDP-diacylglycerol that takes place in the endoplasmic reticulum. This second route may supplement this pathway. All membrane-localized enzymes are coloured dark green in the image. First, dihydroxyacetone phosphate (or glycerone phosphate) from glycolysis is used by the cytosolic enzyme glycerol-3-phosphate dehydrogenase [NAD(+)] to synthesize sn-glycerol 3-phosphate. Second, the mitochondrial outer membrane enzyme glycerol-3-phosphate acyltransferase esterifies an acyl-group to the sn-1 position of sn-glycerol 3-phosphate to form 1-acyl-sn-glycerol 3-phosphate (lysophosphatidic acid or LPA). Third, the enzyme 1-acyl-sn-glycerol-3-phosphate acyltransferase converts LPA into phosphatidic acid (PA or 1,2-diacyl-sn-glycerol 3-phosphate) by esterifying an acyl-group to the sn-2 position of the glycerol backbone. PA is then transferred to the inner mitochondrial membrane to continue cardiolipin synthesis. Fourth, magnesium-dependent phosphatidate cytidylyltransferase catalyzes the conversion of PA into CDP-diacylglycerol. Fifth, CDP-diacylglycerol--glycerol-3-phosphate 3-phosphatidyltransferase synthesizes phosphatidylglycerophosphate (PGP). Sixth, phosphatidylglycerophosphatase and protein-tyrosine phosphatase dephosphorylates PGP to form phosphatidylglycerol (PG). Last, cardiolipin synthase catalyzes the synthesis of cardiolipin by transferring a phosphatidyl group from a second CDP-diacylglycerol to PG. It requires a divalent metal cation cofactor.

Reactions among these elements:
1. Dihydroxyacetone phosphate + NADH => Glycerol 3-phosphate + NAD; enzyme: Glycerol-3-phosphate dehydrogenase [NAD(+)], cytoplasmic (GPD1)
2. CDP-DG(15:0/15:0) + Glycerol 3-phosphate => PGP(15:0/15:0) + Cytidine monophosphate; enzyme: CDP-diacylglycerol--glycerol-3-phosphate 3-phosphatidyltransferase, mitochondrial
3. Pentadecanoyl-CoA + Glycerol 3-phosphate => Coenzyme A + LysoPA(15:0/0:0); enzyme: Glycerol-3-phosphate acyltransferase (GPAM), glycerol-3-phosphate acyltransferase
4. LysoPA(15:0/0:0) + Pentadecanoyl-CoA => Coenzyme A + PA(15:0/15:0); enzyme: 1-Acyl-sn-glycerol-3-phosphate acyltransferase epsilon

Proteins:
Glycerol-3-phosphate dehydrogenase [NAD(+)], cytoplasmic (GPD1, P21695); 1-Acyl-sn-glycerol-3-phosphate acyltransferase epsilon (AGPAT5, Q9NUQ2); Phosphatidate cytidylyltransferase 2 (CDS2, O95674); CDP-diacylglycerol--glycerol-3-phosphate 3-phosphatidyltransferase, mitochondrial (PGS1, Q32NB8); Phosphatidylglycerophosphatase and protein-tyrosine phosphatase 1 (PTPMT1, Q8WUK0); Cardiolipin synthase (CRLS1, Q9UJA2); Glycerol-3-phosphate acyltransferase

Genes in the diagram:
GPAM

Metabolites:
CDP-DG(15:0/15:0); CDP-DG(i-18:0/i-24:0); Coenzyme A; Cytidine monophosphate; Cytidine triphosphate; Dihydroxyacetone phosphate; Glycerol 3-phosphate; Hydrogen Ion; LysoPA(15:0/0:0); NAD; NADH; PA(15:0/15:0); Pentadecanoyl-CoA; PG(16:0/16:0); PGP(15:0/15:0); Phosphate; Pyrophosphate; Water

References:
PMID 16678169, PMID 21173190, PMID 22409430, PMID 18238778, PMID 16460752, PMID 24549054, PMID 7772607, PMID 14702039, PMID 17974005